# De Novo Triacylglycerol Biosynthesis TG(18:1(11Z)/20:2(11Z,14Z)/22:5(7Z,10Z,13Z,16Z,19Z)) (SMP0075017, PW076033)

Organism: Bos taurus
Category: Metabolic

## Summary
A triglyceride (TG, triacylglycerol, TAG, or triacylglyceride) is an ester derived from glycerol and three fatty acids. Triglycerides are the main constituents of body fat in humans and other animals, as well as vegetable fat. They are also present in the blood to enable the bidirectional transference of adipose fat and blood glucose from the liver, and are a major component of human skin oils (Wikipedia). De novo biosynthesis of triglycerides is also known as the phosphatidic acid pathway, and it is mainly associated with the liver and adipose tissue. All membrane-localized enzymes are coloured dark green in the image. First, dihydroxyacetone phosphate (or glycerone phosphate) from glycolysis is used by the cytosolic enzyme glycerol-3-phosphate dehydrogenase [NAD(+)] to synthesize sn-glycerol 3-phosphate. Second, the mitochondrial outer membrane enzyme glycerol-3-phosphate acyltransferase esterifies an acyl-group to the sn-1 position of sn-glycerol 3-phosphate to form 1-acyl-sn-glycerol 3-phosphate (lysophosphatidic acid or LPA). The next three steps are localized to the endoplasmic reticulum membrane. The enzyme 1-acyl-sn-glycerol-3-phosphate acyltransferase converts LPA into phosphatidic acid (1,2-diacyl-sn-glycerol 3-phosphate) by esterifying an acyl-group to the sn-2 position of the glycerol backbone. Next, magnesium-dependent phosphatidate phosphatase catalyzes the conversion of phosphatidic acid into diacylglycerol. Last, the enzyme diacylglycerol O-acyltransferase synthesizes triacylglycerol from diacylglycerol and a fatty acyl-CoA.

## Proteins
Glycerol-3-phosphate dehydrogenase [NAD(+)], cytoplasmic (GPD1, Q5EA88); Dihydroxyacetone phosphate acyltransferase (GNPAT, A4IF87); Lipin 1 (LPIN1, E1BPE8); Diacylglycerol O-acyltransferase 1 (DGAT1, Q8MK44); 1-acyl-sn-glycerol-3-phosphate acyltransferase alpha (AGPAT1, Q95JH2)

## Metabolites
Clupanodonoyl-CoA; Coenzyme A; DG(18:1(11Z)/20:2(11Z,14Z)/0:0); Dihydroxyacetone phosphate; Eicosadienoyl-CoA; Glycerol 3-phosphate; Hydrogen Ion; LPA(18:1(11Z)/0:0); NAD; NADH; PA(18:1(11Z)/20:2(11Z,14Z)); Phosphate; TG(18:1(11Z)/20:2(11Z,14Z)/22:5(7Z,10Z,13Z,16Z,19Z)); Water; cis-Vaccenoyl-CoA

## Reactions
1. NADH + Dihydroxyacetone phosphate + Hydrogen Ion => NAD + Glycerol 3-phosphate; catalyst: Glycerol-3-phosphate dehydrogenase [NAD(+)], cytoplasmic (GPD1)
2. Glycerol 3-phosphate + cis-Vaccenoyl-CoA => Coenzyme A + LPA(18:1(11Z)/0:0); catalyst: Dihydroxyacetone phosphate acyltransferase (GNPAT)
3. Transport: LPA(18:1(11Z)/0:0) [Mitochondrial Outer Membrane] => LPA(18:1(11Z)/0:0) [Endoplasmic Reticulum Membrane]
4. Eicosadienoyl-CoA + LPA(18:1(11Z)/0:0) => Coenzyme A + PA(18:1(11Z)/20:2(11Z,14Z)); catalyst: 1-acyl-sn-glycerol-3-phosphate acyltransferase alpha (AGPAT1)
5. Water + PA(18:1(11Z)/20:2(11Z,14Z)) => DG(18:1(11Z)/20:2(11Z,14Z)/0:0) + Phosphate; catalyst: Lipin 1 (LPIN1)
6. Clupanodonoyl-CoA + DG(18:1(11Z)/20:2(11Z,14Z)/0:0) => Coenzyme A + TG(18:1(11Z)/20:2(11Z,14Z)/22:5(7Z,10Z,13Z,16Z,19Z)); catalyst: Diacylglycerol O-acyltransferase 1 (DGAT1)

## Linked pathways
Glycolysis via Dihydroxyacetone phosphate